Pathway: Metabolic pathways - Helicobacter pylori B38 (part 2 of 4)
KEGG pathway hpb01100
Organism: Helicobacter pylori B38 (Prokaryotes > Bacteria > Campylobacterota > Helicobacter)
The steps and any description are KEGG's general ones. This genome's genes are matched to them by orthology.
Only part of this genome's gene assignments is listed here.

[Entner-Doudoroff pathway, glucose-6P => glyceraldehyde-3P + pyruvate (module M00008, complete in this genome)]
(4) 2-Dehydro-3-deoxy-6-phospho-D-gluconate <=> D-Glyceraldehyde 3-phosphate + Pyruvate (R05605, EC 4.1.2.14). Catalysed by 2-dehydro-3-deoxyphosphogluconate aldolase / (4S)-4-hydroxy-2-oxoglutarate aldolase: eda (HELPY_1068).

[Coenzyme A biosynthesis, pantothenate => CoA (module M00120, complete in this genome)]
(1) Pantothenate <=> D-4'-Phosphopantothenate. Reaction R03018.
(2) D-4'-Phosphopantothenate <=> (R)-4'-Phosphopantothenoyl-L-cysteine. CTP + D-4'-Phosphopantothenate + L-Cysteine <=> CMP + Diphosphate + (R)-4'-Phosphopantothenoyl-L-cysteine (R04231, EC 6.3.2.5). Catalysed by phosphopantothenoylcysteine decarboxylase / phosphopantothenate---cysteine ligase: dfp (HELPY_0514).
(3) (R)-4'-Phosphopantothenoyl-L-cysteine <=> Pantetheine 4'-phosphate. (R)-4'-Phosphopantothenoyl-L-cysteine <=> Pantetheine 4'-phosphate + CO2 (R03269, EC 4.1.1.36). Catalysed by phosphopantothenoylcysteine decarboxylase / phosphopantothenate---cysteine ligase: dfp.
(4) Pantetheine 4'-phosphate <=> Dephospho-CoA. ATP + Pantetheine 4'-phosphate <=> Diphosphate + Dephospho-CoA (R03035, EC 2.7.7.3). Catalysed by pantetheine-phosphate adenylyltransferase: kdtB (HELPY_1448).
(5) Dephospho-CoA <=> CoA. ATP + Dephospho-CoA <=> ADP + CoA (R00130, EC 2.7.1.24). Catalysed by dephospho-CoA kinase: coaE (HELPY_0523).

[Fatty acid biosynthesis, initiation (module M00082, complete in this genome)]
(1) Acetyl-CoA <=> Malonyl-CoA. ATP + Acetyl-CoA + HCO3- <=> ADP + Orthophosphate + Malonyl-CoA (R00742, EC 6.4.1.2). Catalysed by acetyl-CoA carboxylase, biotin carboxylase subunit: accC (HELPY_1055); acetyl-CoA carboxylase carboxyl transferase subunit alpha: accA (HELPY_0819); acetyl-CoA carboxylase carboxyl transferase subunit beta: accD (HELPY_0936); acetyl-CoA carboxylase biotin carboxyl carrier protein: accB (HELPY_1054).
(2) Malonyl-CoA <=> Malonyl-[acyl-carrier protein]. Malonyl-CoA + Acyl-carrier protein <=> CoA + Malonyl-[acyl-carrier protein] (R01626, EC 2.3.1.39). Catalysed by [acyl-carrier-protein] S-malonyltransferase: fabD (HELPY_0087).
(3) From the substrate of step 1: Acetyl-CoA <=> Acetyl-[acyl-carrier protein]. Reaction R01624.
(4) Acetyl-[acyl-carrier protein] + Malonyl-[acyl-carrier protein] <=> Acetoacetyl-[acp]. Reaction R04355 (fabF), as in step 1 of module M00083.
- Alternative to steps 3-4: Acetyl-CoA + Malonyl-[acyl-carrier protein] <=> Acetoacetyl-[acp]. Acetyl-CoA + Malonyl-[acyl-carrier protein] <=> Acetoacetyl-[acp] + CoA + CO2 (R10707, EC 2.3.1.180). Catalysed by 3-oxoacyl-[acyl-carrier-protein] synthase III: fabH (HELPY_0205).

[Thiamine salvage pathway, HMP/HET => TMP (module M00899, complete in this genome)]
(1) 5-(2-Hydroxyethyl)-4-methylthiazole <=> 4-Methyl-5-(2-phosphooxyethyl)thiazole. ATP + 5-(2-Hydroxyethyl)-4-methylthiazole <=> ADP + 4-Methyl-5-(2-phosphooxyethyl)thiazole (R04448, EC 2.7.1.50). Catalysed by hydroxyethylthiazole kinase: thiM (HELPY_0510).
(2) New starting compound: 4-Amino-5-hydroxymethyl-2-methylpyrimidine <=> 4-Amino-2-methyl-5-(phosphooxymethyl)pyrimidine. ATP + 4-Amino-5-hydroxymethyl-2-methylpyrimidine <=> ADP + 4-Amino-2-methyl-5-(phosphooxymethyl)pyrimidine (R03471, EC 2.7.1.49). Catalysed by hydroxymethylpyrimidine/phosphomethylpyrimidine kinase: thiD (HELPY_0511).
(3) 4-Amino-2-methyl-5-(phosphooxymethyl)pyrimidine <=> 4-Amino-5-hydroxymethyl-2-methylpyrimidine diphosphate. ATP + 4-Amino-2-methyl-5-(phosphooxymethyl)pyrimidine <=> ADP + 4-Amino-5-hydroxymethyl-2-methylpyrimidine diphosphate (R04509, EC 2.7.4.7). Catalysed by hydroxymethylpyrimidine/phosphomethylpyrimidine kinase: thiD.
(4) 4-Amino-5-hydroxymethyl-2-methylpyrimidine diphosphate + 4-Methyl-5-(2-phosphooxyethyl)thiazole <=> Thiamin monophosphate. 4-Amino-5-hydroxymethyl-2-methylpyrimidine diphosphate + 4-Methyl-5-(2-phosphooxyethyl)thiazole <=> Diphosphate + Thiamin monophosphate (R03223, EC 2.5.1.3). Catalysed by thiamine-phosphate pyrophosphorylase: thiE (HELPY_0512).

[CMP-KDO biosynthesis, ribulose-5P => CMP-KDO (module M00063, complete in this genome)]
(1) D-Ribulose 5-phosphate <=> D-Arabinose 5-phosphate. Reaction R01530.
(2) D-Arabinose 5-phosphate <=> 3-Deoxy-D-manno-octulosonate 8-phosphate. 3-Deoxy-D-manno-octulosonate 8-phosphate + Orthophosphate <=> Phosphoenolpyruvate + D-Arabinose 5-phosphate + H2O (R03254, EC 2.5.1.55). Catalysed by 2-dehydro-3-deoxyphosphooctonate aldolase (KDO 8-P synthase): kdsA (HELPY_0003).
(3) 3-Deoxy-D-manno-octulosonate 8-phosphate <=> 3-Deoxy-D-manno-octulosonate. 3-Deoxy-D-manno-octulosonate 8-phosphate + H2O <=> 3-Deoxy-D-manno-octulosonate + Orthophosphate (R03350, EC 3.1.3.45). Catalysed by 3-deoxy-D-manno-octulosonate 8-phosphate phosphatase (KDO 8-P phosphatase): kdsC (HELPY_1573).
(4) 3-Deoxy-D-manno-octulosonate <=> CMP-3-deoxy-D-manno-octulosonate. CTP + 3-Deoxy-D-manno-octulosonate <=> Diphosphate + CMP-3-deoxy-D-manno-octulosonate (R03351, EC 2.7.7.38). Catalysed by 3-deoxy-manno-octulosonate cytidylyltransferase (CMP-KDO synthetase): kdsB (HELPY_0234).

[UDP-Glc biosynthesis, Glc => UDP-Glc (module M00549, complete in this genome)]
(1) alpha-D-Glucose <=> alpha-D-Glucose 6-phosphate. ATP + alpha-D-Glucose <=> ADP + alpha-D-Glucose 6-phosphate (R01786, EC 2.7.1.2). Catalysed by glucokinase: glk (HELPY_1072).
(2) alpha-D-Glucose 6-phosphate <=> D-Glucose 1-phosphate. D-Glucose 1-phosphate <=> alpha-D-Glucose 6-phosphate (R00959, EC 5.4.2.2). Catalysed by phosphomannomutase / phosphoglucomutase: HELPY_1252.
(3) D-Glucose 1-phosphate <=> UDP-glucose. UTP + D-Glucose 1-phosphate <=> Diphosphate + UDP-glucose (R00289, EC 2.7.7.9). Catalysed by UTP--glucose-1-phosphate uridylyltransferase: galU (HELPY_0725).

[Phosphatidylethanolamine (PE) biosynthesis, PA => PS => PE (module M00093, complete in this genome)]
(1) Phosphatidate <=> CDP-diacylglycerol. CTP + Phosphatidate <=> Diphosphate + CDP-diacylglycerol (R01799, EC 2.7.7.41). Catalysed by phosphatidate cytidylyltransferase: cdsA (HELPY_0218).
(2) CDP-diacylglycerol <=> Phosphatidylserine. CDP-diacylglycerol + L-Serine <=> CMP + Phosphatidylserine (R01800, EC 2.7.8.8). Catalysed by CDP-diacylglycerol---serine O-phosphatidyltransferase: pssA (HELPY_0380).
(3) Phosphatidylserine <=> Phosphatidylethanolamine. Phosphatidylserine <=> Phosphatidylethanolamine + CO2 (R02055, EC 4.1.1.65). Catalysed by phosphatidylserine decarboxylase: psd (HELPY_1347).

[Cysteine biosynthesis, serine => cysteine (module M00021, complete in this genome)]
(1) L-Serine <=> O-Acetyl-L-serine. L-Serine + Acetyl-CoA <=> O-Acetyl-L-serine + CoA (R00586, EC 2.3.1.30). Catalysed by serine O-acetyltransferase: cysE (HELPY_1186).
(2) O-Acetyl-L-serine + Hydrogen sulfide <=> L-Cysteine. O-Acetyl-L-serine + Hydrogen sulfide <=> L-Cysteine + Acetate (R00897, EC 2.5.1.47). Catalysed by cysteine synthase: cysK (HELPY_0106).

[Proline degradation, proline => glutamate (module M00970, complete in this genome)]
(1) L-Proline <=> (S)-1-Pyrroline-5-carboxylate. L-Proline + Quinone <=> (S)-1-Pyrroline-5-carboxylate + Hydroquinone (R01253, EC 1.5.5.2). Catalysed by RHH-type transcriptional regulator, proline utilization regulon repressor / proline dehydrogenase / delta 1-pyrroline-5-carboxylate dehydrogenase: putA (HELPY_0049).
(2) (S)-1-Pyrroline-5-carboxylate <=> L-Glutamate 5-semialdehyde. L-Glutamate 5-semialdehyde <=> (S)-1-Pyrroline-5-carboxylate + H2O (R03314). Non-enzymatic.
(3) L-Glutamate 5-semialdehyde <=> L-Glutamate. L-Glutamate 5-semialdehyde + NADP+ + H2O <=> L-Glutamate + NADPH + H+ (R13148, EC 1.2.1.88). Catalysed by RHH-type transcriptional regulator, proline utilization regulon repressor / proline dehydrogenase / delta 1-pyrroline-5-carboxylate dehydrogenase: putA.

[GDP-L-Fuc biosynthesis, GDP-Man => GDP-L-Fuc (module M01016, complete in this genome)]
(1) GDP-mannose <=> GDP-4-dehydro-6-deoxy-D-mannose. GDP-mannose <=> GDP-4-dehydro-6-deoxy-D-mannose + H2O (R00888, EC 4.2.1.47). Catalysed by GDPmannose 4,6-dehydratase: gmd (HELPY_0040).
(2) GDP-4-dehydro-6-deoxy-D-mannose <=> GDP-L-fucose. GDP-L-fucose + NADP+ <=> GDP-4-dehydro-6-deoxy-D-mannose + NADPH + H+ (R05692, EC 1.1.1.271). Catalysed by GDP-L-fucose synthase: fcl (HELPY_0041).

[Citrate cycle (TCA cycle, Krebs cycle) (module M00009, partly present)]
(1) Acetyl-CoA + Oxaloacetate <=> Citrate. Reaction R00351 (gltA), as in step 1 of module M00010.
(2) Citrate <=> Isocitrate. Reaction R01325 (acnB), as in step 2 of module M00010. Then: Reaction R01900 (acnB), as in step 2 of module M00010. Alternatively: Reaction R01324 (acnB), as in step 2 of module M00010.
(3) Isocitrate <=> 2-Oxoglutarate. Reaction R01899 (icd), as in step 3 of module M00010. Then: Reaction R00268 (icd), as in step 3 of module M00010. Alternatively: Reaction R00267 (icd), as in step 3 of module M00010.
(4) 2-Oxoglutarate + Enzyme N6-(lipoyl)lysine => [Dihydrolipoyllysine-residue succinyltransferase] S-succinyldihydrolipoyllysine. Reaction R00621 then R03316 or R01700.
(5) [Dihydrolipoyllysine-residue succinyltransferase] S-succinyldihydrolipoyllysine => Succinyl-CoA + Enzyme N6-(dihydrolipoyl)lysine. Reaction R02570.
(6) Enzyme N6-(dihydrolipoyl)lysine <=> Enzyme N6-(lipoyl)lysine. Reaction R07618.
- Alternative to steps 4-5: 2-Oxoglutarate <=> Succinyl-CoA. 2 Reduced ferredoxin + Succinyl-CoA + CO2 + 2 H+ <=> 2 Oxidized ferredoxin + 2-Oxoglutarate + CoA (R01197, EC 1.2.7.11, 1.2.7.3). Catalysed by 2-oxoglutarate/2-oxoacid ferredoxin oxidoreductase subunit alpha: oorA (HELPY_0785); 2-oxoglutarate/2-oxoacid ferredoxin oxidoreductase subunit beta: oorB (HELPY_0784); 2-oxoglutarate ferredoxin oxidoreductase subunit delta: oorD (HELPY_0786); 2-oxoglutarate ferredoxin oxidoreductase subunit gamma: oorC (HELPY_0783).
(7) Succinyl-CoA <=> Succinate. Reaction R00405 or R00432 or R00727 or R10343.
(8) Succinate <=> Fumarate. Quinone + Succinate <=> Hydroquinone + Fumarate (R02164, EC 1.3.5.1). Catalysed by succinate dehydrogenase iron-sulfur subunit: frdB (HELPY_0194); succinate dehydrogenase subunit C: frdC (HELPY_0196).
(9) Fumarate <=> (S)-Malate. (S)-Malate <=> Fumarate + H2O (R01082, EC 4.2.1.2). Catalysed by fumarate hydratase, class II: fumC (HELPY_1301).
(10) (S)-Malate <=> Oxaloacetate. (S)-Malate + Quinone <=> Oxaloacetate + Hydroquinone (R00361, EC 1.1.5.4). Catalysed by malate dehydrogenase (quinone): mqo (HELPY_0083).

[Reductive pentose phosphate cycle (Calvin cycle) (module M00165, partly present)]
(1) CO2 + D-Ribulose 1,5-bisphosphate <=> 3-Phospho-D-glycerate. Reaction R00024.
(2) 3-Phospho-D-glycerate <=> 3-Phospho-D-glyceroyl phosphate. ATP + 3-Phospho-D-glycerate <=> ADP + 3-Phospho-D-glyceroyl phosphate (R01512, EC 2.7.2.3). Catalysed by phosphoglycerate kinase: pgk (HELPY_1321).
(3) 3-Phospho-D-glyceroyl phosphate <=> D-Glyceraldehyde 3-phosphate. D-Glyceraldehyde 3-phosphate + Orthophosphate + NAD+ <=> 3-Phospho-D-glyceroyl phosphate + NADH + H+ (R01061, EC 1.2.1.12). Catalysed by glyceraldehyde 3-phosphate dehydrogenase (phosphorylating): gap1 (HELPY_0905), HELPY_1322.
(4) D-Glyceraldehyde 3-phosphate <=> Glycerone phosphate (R01015, EC 5.3.1.1). Catalysed by triosephosphate isomerase (TIM): tpi (HELPY_0197).
(5) D-Glyceraldehyde 3-phosphate + Glycerone phosphate <=> D-Fructose 1,6-bisphosphate. D-Fructose 1,6-bisphosphate <=> Glycerone phosphate + D-Glyceraldehyde 3-phosphate (R01068, EC 4.1.2.13). Catalysed by fructose-bisphosphate aldolase, class II: fba (HELPY_0180).
(6) D-Fructose 1,6-bisphosphate <=> D-Fructose 6-phosphate. D-Fructose 1,6-bisphosphate + H2O <=> D-Fructose 6-phosphate + Orthophosphate (R00762, EC 3.1.3.11). Catalysed by fructose-1,6-bisphosphatase I: fbp (HELPY_1537).
(7) D-Fructose 6-phosphate + D-Glyceraldehyde 3-phosphate <=> D-Erythrose 4-phosphate + D-Xylulose 5-phosphate. Reaction R01067 (tkt), as in step 1 of module M00007.
(8) D-Erythrose 4-phosphate + Glycerone phosphate <=> Sedoheptulose 1,7-bisphosphate. Sedoheptulose 1,7-bisphosphate <=> Glycerone phosphate + D-Erythrose 4-phosphate (R01829, EC 4.1.2.13). Catalysed by fructose-bisphosphate aldolase, class II: fba.
(9) From the product of step 7: D-Erythrose 4-phosphate + D-Fructose 6-phosphate <=> Sedoheptulose 7-phosphate + D-Glyceraldehyde 3-phosphate. Reaction R08575 (tal), as in step 2 of module M00007.
(10) From the product of step 8: Sedoheptulose 1,7-bisphosphate <=> Sedoheptulose 7-phosphate. Reaction R01845.
(11) Sedoheptulose 7-phosphate + D-Glyceraldehyde 3-phosphate <=> D-Ribose 5-phosphate + D-Xylulose 5-phosphate. Reaction R01641 (tkt), as in step 3 of module M00007.
(12) D-Ribose 5-phosphate <=> D-Ribulose 5-phosphate. Reaction R01056 (rpi), as in step 5 of module M00007.
(13) From the product of step 11: D-Xylulose 5-phosphate <=> D-Ribulose 5-phosphate. Reaction R01529 (rpe), as in step 4 of module M00007.
(14) D-Ribulose 5-phosphate <=> D-Ribulose 1,5-bisphosphate. Reaction R01523.

[Pentose phosphate pathway (Pentose phosphate cycle) (module M00004, partly present)]
(1) beta-D-Glucose 6-phosphate <=> D-Glucono-1,5-lactone 6-phosphate. Reaction R02736 (zwf), as in step 1 of module M00008. Alternatively: beta-D-Glucose 6-phosphate + NAD+ <=> D-Glucono-1,5-lactone 6-phosphate + NADH + H+ (R10907, EC 1.1.1.363). Catalysed by glucose-6-phosphate 1-dehydrogenase: zwf.
(2) D-Glucono-1,5-lactone 6-phosphate <=> 6-Phospho-D-gluconate. Reaction R02035 (pgl), as in step 2 of module M00008.
(3) 6-Phospho-D-gluconate <=> D-Ribulose 5-phosphate. Reaction R01528 or R10221.
(4) D-Ribulose 5-phosphate <=> D-Xylulose 5-phosphate. Reaction R01529 (rpe), as in step 4 of module M00007.
(5) From the product of step 3: D-Ribulose 5-phosphate <=> D-Ribose 5-phosphate. Reaction R01056 (rpi), as in step 5 of module M00007.
(6) D-Ribose 5-phosphate + D-Xylulose 5-phosphate <=> Sedoheptulose 7-phosphate + D-Glyceraldehyde 3-phosphate. Reaction R01641 (tkt), as in step 3 of module M00007.
(7) Sedoheptulose 7-phosphate + D-Glyceraldehyde 3-phosphate <=> D-Erythrose 4-phosphate + D-Fructose 6-phosphate. Reaction R08575 (tal), as in step 2 of module M00007.
(8) D-Erythrose 4-phosphate + D-Xylulose 5-phosphate <=> D-Fructose 6-phosphate + D-Glyceraldehyde 3-phosphate. Reaction R01067 (tkt), as in step 1 of module M00007.
(9) D-Fructose 6-phosphate <=> alpha-D-Glucose 6-phosphate. alpha-D-Glucose 6-phosphate <=> D-Fructose 6-phosphate (R13199, EC 5.3.1.9). Catalysed by glucose-6-phosphate isomerase: pgi (HELPY_1140).
(10) alpha-D-Glucose 6-phosphate <=> beta-D-Glucose 6-phosphate (R02739, EC 5.3.1.9). Catalysed by glucose-6-phosphate isomerase: pgi.

[Tetrahydrofolate biosynthesis, GTP => THF (module M00126, partly present)]
(1) GTP <=> Formamidopyrimidine nucleoside triphosphate. Reaction R00428 (folE, HELPY_0945), as in step 1 of module M00988.
(2) Formamidopyrimidine nucleoside triphosphate <=> 2,5-Diaminopyrimidine nucleoside triphosphate. Reaction R05046 (folE, HELPY_0945), as in step 2 of module M00988.
(3) 2,5-Diaminopyrimidine nucleoside triphosphate <=> 2,5-Diamino-6-(5'-triphosphoryl-3',4'-trihydroxy-2'-oxopentyl)-amino-4-oxopyrimidine. Reaction R05048 (folE, HELPY_0945), as in step 3 of module M00988.
(4) 2,5-Diamino-6-(5'-triphosphoryl-3',4'-trihydroxy-2'-oxopentyl)-amino-4-oxopyrimidine <=> 7,8-Dihydroneopterin 3'-triphosphate. Reaction R04639 (folE, HELPY_0945), as in step 4 of module M00988.
(5) 7,8-Dihydroneopterin 3'-triphosphate <=> Dihydroneopterin phosphate. Reaction R04638.
(6) Dihydroneopterin phosphate <=> 7,8-Dihydroneopterin. Reaction R04621.
(7) 7,8-Dihydroneopterin <=> 6-(Hydroxymethyl)-7,8-dihydropterin. 7,8-Dihydroneopterin <=> Glycolaldehyde + 6-(Hydroxymethyl)-7,8-dihydropterin (R03504, EC 4.1.2.25). Catalysed by 7,8-dihydroneopterin aldolase/epimerase/oxygenase: folB (HELPY_1483).
(8) 6-(Hydroxymethyl)-7,8-dihydropterin <=> 6-Hydroxymethyl-7,8-dihydropterin diphosphate. ATP + 6-(Hydroxymethyl)-7,8-dihydropterin <=> AMP + 6-Hydroxymethyl-7,8-dihydropterin diphosphate (R03503, EC 2.7.6.3). Catalysed by 2-amino-4-hydroxy-6-hydroxymethyldihydropteridine diphosphokinase: folK (HELPY_0417).
(9) From the product of step 7: 6-(Hydroxymethyl)-7,8-dihydropterin <=> Dihydropteroate. 6-(Hydroxymethyl)-7,8-dihydropterin + 4-Aminobenzoate <=> Dihydropteroate + H2O (R03066, EC 2.5.1.15). Catalysed by dihydropteroate synthase: folP (HELPY_1207).
(10) From the product of step 8: 6-Hydroxymethyl-7,8-dihydropterin diphosphate <=> Dihydropteroate. 6-Hydroxymethyl-7,8-dihydropterin diphosphate + 4-Aminobenzoate <=> Diphosphate + Dihydropteroate (R03067, EC 2.5.1.15). Catalysed by dihydropteroate synthase: folP.
(11) Dihydropteroate <=> Dihydrofolate. ATP + Dihydropteroate + L-Glutamate <=> ADP + Orthophosphate + Dihydrofolate (R02237, EC 6.3.2.12, 6.3.2.17). Catalysed by dihydrofolate synthase / folylpolyglutamate synthase: folC (HELPY_1548).
(12) Dihydrofolate <=> Tetrahydrofolate. Reaction R00936 or R00939.

[KDO2-lipid A biosynthesis, Raetz pathway, LpxL-LpxM type (module M00060, partly present)]
(1) UDP-N-acetyl-alpha-D-glucosamine <=> UDP-3-O-(3-hydroxytetradecanoyl)-N-acetylglucosamine. (3R)-3-Hydroxytetradecanoyl-[acyl-carrier protein] + UDP-N-acetyl-alpha-D-glucosamine <=> Acyl-carrier protein + UDP-3-O-(3-hydroxytetradecanoyl)-N-acetylglucosamine (R04567, EC 2.3.1.129). Catalysed by UDP-N-acetylglucosamine acyltransferase: lpxA (HELPY_1362).
(2) UDP-3-O-(3-hydroxytetradecanoyl)-N-acetylglucosamine <=> UDP-3-O-(3-hydroxytetradecanoyl)-D-glucosamine. UDP-3-O-(3-hydroxytetradecanoyl)-N-acetylglucosamine + H2O <=> UDP-3-O-(3-hydroxytetradecanoyl)-D-glucosamine + Acetate (R04587, EC 3.5.1.108). Catalysed by UDP-3-O-[3-hydroxymyristoyl] N-acetylglucosamine deacetylase: lpxC (HELPY_0398).
(3) UDP-3-O-(3-hydroxytetradecanoyl)-D-glucosamine <=> UDP-2,3-bis(3-hydroxytetradecanoyl)glucosamine. UDP-3-O-(3-hydroxytetradecanoyl)-D-glucosamine + (3R)-3-Hydroxytetradecanoyl-[acyl-carrier protein] <=> UDP-2,3-bis(3-hydroxytetradecanoyl)glucosamine + Acyl-carrier protein (R04550, EC 2.3.1.191). Catalysed by UDP-3-O-[3-hydroxymyristoyl] glucosamine N-acyltransferase: lpxD (HELPY_0199).
(4) UDP-2,3-bis(3-hydroxytetradecanoyl)glucosamine <=> Lipid X. UDP-2,3-bis(3-hydroxytetradecanoyl)glucosamine + H2O <=> UMP + Lipid X (R04549, EC 3.6.1.54). Catalysed by UDP-2,3-diacylglucosamine hydrolase: HELPY_1031.
(5) UDP-2,3-bis(3-hydroxytetradecanoyl)glucosamine + Lipid X <=> Lipid A disaccharide. UDP-2,3-bis(3-hydroxytetradecanoyl)glucosamine + Lipid X <=> UDP + Lipid A disaccharide (R04606, EC 2.4.1.182). Catalysed by lipid-A-disaccharide synthase: lpxB (HELPY_0485).
(6) Lipid A disaccharide <=> 2,3,2'3'-Tetrakis(3-hydroxytetradecanoyl)-D-glucosaminyl-1,6-beta-D-glucosamine 1,4'-bisphosphate. ATP + Lipid A disaccharide <=> ADP + 2,3,2'3'-Tetrakis(3-hydroxytetradecanoyl)-D-glucosaminyl-1,6-beta-D-glucosamine 1,4'-bisphosphate (R04657, EC 2.7.1.130). Catalysed by tetraacyldisaccharide 4'-kinase: lpxK (HELPY_0332).
(7) 2,3,2'3'-Tetrakis(3-hydroxytetradecanoyl)-D-glucosaminyl-1,6-beta-D-glucosamine 1,4'-bisphosphate <=> 3-Deoxy-D-manno-octulosonyl-lipid IV(A). 2,3,2'3'-Tetrakis(3-hydroxytetradecanoyl)-D-glucosaminyl-1,6-beta-D-glucosamine 1,4'-bisphosphate + CMP-3-deoxy-D-manno-octulosonate <=> 3-Deoxy-D-manno-octulosonyl-lipid IV(A) + CMP (R04658, EC 2.4.99.12). Catalysed by 3-deoxy-D-manno-octulosonic-acid transferase: waaA (HELPY_0943).
(8) 3-Deoxy-D-manno-octulosonyl-lipid IV(A) <=> KDO2-lipid IVA. 3-Deoxy-D-manno-octulosonyl-lipid IV(A) + CMP-3-deoxy-D-manno-octulosonate <=> KDO2-lipid IVA + CMP (R05074, EC 2.4.99.13). Catalysed by 3-deoxy-D-manno-octulosonic-acid transferase: waaA.
(9) KDO2-lipid IVA <=> Lauroyl-KDO2-lipid IV(A). Dodecanoyl-[acyl-carrier protein] + KDO2-lipid IVA <=> Lauroyl-KDO2-lipid IV(A) + Acyl-carrier protein (R05146, EC 2.3.1.241). Catalysed by Kdo2-lipid IVA lauroyltransferase/acyltransferase: waaM (HELPY_0286).
(10) Lauroyl-KDO2-lipid IV(A) <=> KDO2-lipid A. Reaction R05075.

[Lysine biosynthesis, succinyl-DAP pathway, aspartate => lysine (module M00016, partly present)]
(1) L-Aspartate <=> 4-Phospho-L-aspartate. Reaction R00480 (lysC), as in step 1 of module M00018.
(2) 4-Phospho-L-aspartate <=> L-Aspartate 4-semialdehyde. Reaction R02291 (asd), as in step 2 of module M00018.
(3) L-Aspartate 4-semialdehyde <=> (2S,4S)-4-Hydroxy-2,3,4,5-tetrahydrodipicolinate. L-Aspartate 4-semialdehyde + Pyruvate <=> (2S,4S)-4-Hydroxy-2,3,4,5-tetrahydrodipicolinate + H2O (R10147, EC 4.3.3.7). Catalysed by 4-hydroxy-tetrahydrodipicolinate synthase: dapA (HELPY_0440).
(4) (2S,4S)-4-Hydroxy-2,3,4,5-tetrahydrodipicolinate <=> 2,3,4,5-Tetrahydrodipicolinate. 2,3,4,5-Tetrahydrodipicolinate + NAD+ + H2O <=> (2S,4S)-4-Hydroxy-2,3,4,5-tetrahydrodipicolinate + NADH + H+ (R04198, EC 1.17.1.8). Catalysed by 4-hydroxy-tetrahydrodipicolinate reductase: dapB (HELPY_0843). Alternatively: 2,3,4,5-Tetrahydrodipicolinate + NADP+ + H2O <=> (2S,4S)-4-Hydroxy-2,3,4,5-tetrahydrodipicolinate + NADPH + H+ (R04199, EC 1.17.1.8). Catalysed by 4-hydroxy-tetrahydrodipicolinate reductase: dapB.
(5) 2,3,4,5-Tetrahydrodipicolinate <=> N-Succinyl-2-L-amino-6-oxoheptanedioate. Succinyl-CoA + 2,3,4,5-Tetrahydrodipicolinate + H2O <=> CoA + N-Succinyl-2-L-amino-6-oxoheptanedioate (R04365, EC 2.3.1.117). Catalysed by 2,3,4,5-tetrahydropyridine-2,6-dicarboxylate N-succinyltransferase: dapD (HELPY_0745).
(6) N-Succinyl-2-L-amino-6-oxoheptanedioate <=> N-Succinyl-LL-2,6-diaminoheptanedioate. Reaction R04475.
(7) N-Succinyl-LL-2,6-diaminoheptanedioate <=> LL-2,6-Diaminoheptanedioate. N-Succinyl-LL-2,6-diaminoheptanedioate + H2O <=> Succinate + LL-2,6-Diaminoheptanedioate (R02734, EC 3.5.1.18). Catalysed by succinyl-diaminopimelate desuccinylase: dapE (HELPY_0215).
(8) LL-2,6-Diaminoheptanedioate <=> meso-2,6-Diaminoheptanedioate (R02735, EC 5.1.1.7). Catalysed by diaminopimelate epimerase: dapF (HELPY_0811).
(9) meso-2,6-Diaminoheptanedioate <=> L-Lysine. meso-2,6-Diaminoheptanedioate <=> L-Lysine + CO2 (R00451, EC 4.1.1.20). Catalysed by diaminopimelate decarboxylase: lysA (HELPY_0296).

[Reductive citrate cycle (Arnon-Buchanan cycle) (module M00173, partly present)]
(1) Acetyl-CoA <=> Pyruvate. 2 Reduced ferredoxin + Acetyl-CoA + CO2 + 2 H+ <=> 2 Oxidized ferredoxin + Pyruvate + CoA (R01196, EC 1.2.7.1, 1.2.7.11). Catalysed by pyruvate ferredoxin oxidoreductase alpha subunit: porA (HELPY_1079); pyruvate ferredoxin oxidoreductase beta subunit: porB (HELPY_1081); pyruvate ferredoxin oxidoreductase delta subunit: porD (HELPY_1078); pyruvate ferredoxin oxidoreductase gamma subunit: porG (HELPY_1077); 2-oxoglutarate/2-oxoacid ferredoxin oxidoreductase subunit alpha: oorA; 2-oxoglutarate/2-oxoacid ferredoxin oxidoreductase subunit beta: oorB. Alternatively: Pyruvate + CoA + Oxidized flavodoxin <=> Acetyl-CoA + CO2 + Reduced flavodoxin (R10866, EC 1.2.8.1). Catalysed by pyruvate synthase (flavodoxin) subunit B: porB; pyruvate synthase (flavodoxin) subunit C: porG; pyruvate synthase (flavodoxin) subunit D: porD.
(2) Pyruvate <=> Phosphoenolpyruvate. ATP + Pyruvate + H2O <=> AMP + Phosphoenolpyruvate + Orthophosphate (R00199, EC 2.7.9.2). Catalysed by pyruvate, water dikinase: pps (HELPY_0120).
(3) Phosphoenolpyruvate <=> Oxaloacetate. Reaction R00345.
(4) Oxaloacetate <=> (S)-Malate. Reaction R00342.
(5) (S)-Malate <=> Fumarate. Reaction R01082 (fumC), as in step 9 of module M00009.
(6) Fumarate <=> Succinate. Reaction R02164 (frdB, frdC), as in step 8 of module M00009.
(7) Succinate <=> Succinyl-CoA. Reaction R00405.
(8) Succinyl-CoA <=> 2-Oxoglutarate. Reaction R01197 (oorA, oorB, oorD, oorC), as in the alternative to steps 4-5 of module M00009.
(9) 2-Oxoglutarate <=> Isocitrate. Reaction R00267 (icd), as in step 3 of module M00010.
(10) Isocitrate <=> cis-Aconitate. Reaction R01900 (acnB), as in step 2 of module M00010.
(11) cis-Aconitate <=> Citrate. Reaction R01325 (acnB), as in step 2 of module M00010.
(12) Citrate <=> (3S)-Citryl-CoA. Reaction R01322.
(13) (3S)-Citryl-CoA <=> Oxaloacetate + Acetyl-CoA. Reaction R00354.

[Pimeloyl-ACP biosynthesis, BioC-BioH pathway, malonyl-ACP => pimeloyl-ACP (module M00572, partly present)]
(1) Malonyl-[acyl-carrier protein] <=> Malonyl-[acp] methyl ester. S-Adenosyl-L-methionine + Malonyl-[acyl-carrier protein] <=> S-Adenosyl-L-homocysteine + Malonyl-[acp] methyl ester (R09543, EC 2.1.1.197). Catalysed by malonyl-CoA O-methyltransferase: bioC (HELPY_1230).
(2) Malonyl-[acp] methyl ester <=> 3-Ketoglutaryl-[acp] methyl ester. Malonyl-[acp] methyl ester + Malonyl-[acyl-carrier protein] <=> 3-Ketoglutaryl-[acp] methyl ester + CO2 + Acyl-carrier protein (R10115, EC 2.3.1.179). Catalysed by 3-oxoacyl-[acyl-carrier-protein] synthase II: fabF.
(3) 3-Ketoglutaryl-[acp] methyl ester <=> 3-Hydroxyglutaryl-[acp] methyl ester. 3-Ketoglutaryl-[acp] methyl ester + NADPH + H+ <=> 3-Hydroxyglutaryl-[acp] methyl ester + NADP+ (R10116, EC 1.1.1.100). Catalysed by 3-oxoacyl-[acyl-carrier protein] reductase: fabG.
(4) 3-Hydroxyglutaryl-[acp] methyl ester <=> Enoylglutaryl-[acp] methyl ester. 3-Hydroxyglutaryl-[acp] methyl ester <=> Enoylglutaryl-[acp] methyl ester + H2O (R10117, EC 4.2.1.59). Catalysed by 3-hydroxyacyl-[acyl-carrier-protein] dehydratase: fabZ.
(5) Enoylglutaryl-[acp] methyl ester <=> Glutaryl-[acp] methyl ester. Enoylglutaryl-[acp] methyl ester + NADPH + H+ <=> Glutaryl-[acp] methyl ester + NADP+ (R10118, EC 1.3.1.10). Catalysed by enoyl-[acyl-carrier protein] reductase I: HELPY_0198.
(6) Glutaryl-[acp] methyl ester <=> 3-Ketopimeloyl-[acp] methyl ester. Glutaryl-[acp] methyl ester + Malonyl-[acyl-carrier protein] <=> 3-Ketopimeloyl-[acp] methyl ester + CO2 + Acyl-carrier protein (R10119, EC 2.3.1.179). Catalysed by 3-oxoacyl-[acyl-carrier-protein] synthase II: fabF.
(7) 3-Ketopimeloyl-[acp] methyl ester <=> 3-Hydroxypimeloyl-[acp] methyl ester. 3-Ketopimeloyl-[acp] methyl ester + NADPH + H+ <=> 3-Hydroxypimeloyl-[acp] methyl ester + NADP+ (R10120, EC 1.1.1.100). Catalysed by 3-oxoacyl-[acyl-carrier protein] reductase: fabG.
(8) 3-Hydroxypimeloyl-[acp] methyl ester <=> Enoylpimeloyl-[acp] methyl ester. 3-Hydroxypimeloyl-[acp] methyl ester <=> Enoylpimeloyl-[acp] methyl ester + H2O (R10121, EC 4.2.1.59). Catalysed by 3-hydroxyacyl-[acyl-carrier-protein] dehydratase: fabZ.
(9) Enoylpimeloyl-[acp] methyl ester <=> Pimeloyl-[acyl-carrier protein] methyl ester. Enoylpimeloyl-[acp] methyl ester + NADPH + H+ <=> Pimeloyl-[acyl-carrier protein] methyl ester + NADP+ (R10122, EC 1.3.1.10). Catalysed by enoyl-[acyl-carrier protein] reductase I: HELPY_0198.
(10) Pimeloyl-[acyl-carrier protein] methyl ester <=> Pimeloyl-[acyl-carrier protein]. Reaction R09725.

[Riboflavin biosynthesis, plants and bacteria, GTP => riboflavin/FMN/FAD (module M00125, partly present)]
(1) GTP <=> 2,5-Diamino-6-(5-phospho-D-ribosylamino)pyrimidin-4(3H)-one. GTP + 4 H2O <=> Formate + 2,5-Diamino-6-(5-phospho-D-ribosylamino)pyrimidin-4(3H)-one + 2 Orthophosphate (R00425, EC 3.5.4.25). Catalysed by GTP cyclohydrolase II: ribA (HELPY_0558); 3,4-dihydroxy 2-butanone 4-phosphate synthase / GTP cyclohydrolase II: ribBA (HELPY_0555).
(2) 2,5-Diamino-6-(5-phospho-D-ribosylamino)pyrimidin-4(3H)-one <=> 5-Amino-6-(5'-phosphoribosylamino)uracil. 2,5-Diamino-6-(5-phospho-D-ribosylamino)pyrimidin-4(3H)-one + H2O <=> 5-Amino-6-(5'-phosphoribosylamino)uracil + Ammonia (R03459, EC 3.5.4.26). Catalysed by diaminohydroxyphosphoribosylaminopyrimidine deaminase / 5-amino-6-(5-phosphoribosylamino)uracil reductase: ribD (HELPY_1478).
(3) 5-Amino-6-(5'-phosphoribosylamino)uracil <=> 5-Amino-6-(5'-phospho-D-ribitylamino)uracil. 5-Amino-6-(5'-phospho-D-ribitylamino)uracil + NADP+ <=> 5-Amino-6-(5'-phosphoribosylamino)uracil + NADPH + H+ (R03458, EC 1.1.1.193). Catalysed by diaminohydroxyphosphoribosylaminopyrimidine deaminase / 5-amino-6-(5-phosphoribosylamino)uracil reductase: ribD.
(4) 5-Amino-6-(5'-phospho-D-ribitylamino)uracil <=> 5-Amino-6-(1-D-ribitylamino)uracil. Reaction R07280.
(5) New starting compound: D-Ribulose 5-phosphate <=> L-3,4-Dihydroxybutan-2-one 4-phosphate. D-Ribulose 5-phosphate <=> L-3,4-Dihydroxybutan-2-one 4-phosphate + Formate (R07281, EC 4.1.99.12). Catalysed by 3,4-dihydroxy 2-butanone 4-phosphate synthase / GTP cyclohydrolase II: ribBA.
(6) 5-Amino-6-(1-D-ribitylamino)uracil + L-3,4-Dihydroxybutan-2-one 4-phosphate <=> 6,7-Dimethyl-8-(D-ribityl)lumazine. 5-Amino-6-(1-D-ribitylamino)uracil + L-3,4-Dihydroxybutan-2-one 4-phosphate <=> 6,7-Dimethyl-8-(D-ribityl)lumazine + 2 H2O + Orthophosphate (R04457, EC 2.5.1.78). Catalysed by 6,7-dimethyl-8-ribityllumazine synthase: ribE (HELPY_0002).
(7) 6,7-Dimethyl-8-(D-ribityl)lumazine <=> Riboflavin. 2 6,7-Dimethyl-8-(D-ribityl)lumazine <=> Riboflavin + 5-Amino-6-(1-D-ribitylamino)uracil (R00066, EC 2.5.1.9). Catalysed by riboflavin synthase: ribC (HELPY_1577).
(8) Riboflavin <=> FMN. ATP + Riboflavin <=> ADP + FMN (R00549, EC 2.7.1.26). Catalysed by riboflavin kinase / FMN adenylyltransferase: ribF (HELPY_0366).
(9) FMN <=> FAD. ATP + FMN <=> Diphosphate + FAD (R00161, EC 2.7.7.2). Catalysed by riboflavin kinase / FMN adenylyltransferase: ribF.

[Glycolysis (Embden-Meyerhof pathway), glucose => pyruvate (module M00001, partly present)]
(1) alpha-D-Glucose <=> alpha-D-Glucose 6-phosphate. Reaction R01786 (glk), as in step 1 of module M00549.
(2) alpha-D-Glucose 6-phosphate <=> D-Fructose 6-phosphate. Reaction R13199 (pgi), as in step 9 of module M00004.
(3) D-Fructose 6-phosphate <=> D-Fructose 1,6-bisphosphate. Reaction R00756 or R05805.
(4) D-Fructose 1,6-bisphosphate <=> Glycerone phosphate + D-Glyceraldehyde 3-phosphate. Reaction R01068 (fba), as in step 5 of module M00165.
(5) Glycerone phosphate <=> D-Glyceraldehyde 3-phosphate. Reaction R01015 (tpi), as in step 4 of module M00165.
